Burkholderia_sp._BT03_proteins_newids (pranjan77/syncom_tests): Histidine metabolism
Organism: Burkholderia sp. BT03
4 reactions and 4 genes.
The model file names no subsystems; reactions are grouped by the subsystem or pathway that their identifiers have in BiGG, VMH, KEGG or MetaCyc, so a group may be only a fragment of its pathway.

1. Allantoate amidinohydrolase  reversible, EC 3.5.3.4
   Allantoate + H2O <-> (-)-Ureidoglycolate + Urea  (cytosol)

2. ASLP
   L-Aspartate + CO2 + Ammonium <-> N-Carbamoyl-L-aspartate + H2O + 2 H+  (cytosol)

3. Histidinol-phosphate transaminase, EC 2.6.1.9
   L-Glutamate + 3-(Imidazol-4-yl)-2-oxopropyl phosphate -> 2-Oxoglutarate + L-Histidinol phosphate  (cytosol)
   Genes: Burkholderia_sp__BT03_B5Z53_RS30795 or Burkholderia_sp__BT03_B5Z53_RS34345 or Burkholderia_sp__BT03_B5Z53_RS36790

4. Phosphoribosylpyrophosphate synthetase, EC 2.7.6.1
   ATP + Alpha-D-Ribose 5-phosphate <-> AMP + H+ + 5-Phospho-alpha-D-ribose 1-diphosphate  (cytosol)
   Genes: Burkholderia_sp__BT03_B5Z53_RS34360

Genes: Burkholderia_sp__BT03_B5Z53_RS30795, Burkholderia_sp__BT03_B5Z53_RS34345, Burkholderia_sp__BT03_B5Z53_RS36790, Burkholderia_sp__BT03_B5Z53_RS34360